# Flagellar assembly - Lacticaseibacillus paracasei BD-II
KEGG pathway lcs02040
Organism: Lacticaseibacillus paracasei BD-II (Prokaryotes > Bacteria > Bacilli > Lacticaseibacillus)
Derived from the reference map by orthology, which does not show that the pathway is active here.
Class: Cellular Processes > Cell motility

## Genes
- LCBD_0664: Extracellular solute-binding protein family 3 [K02424]
- LCBD_1707: RNA polymerase, sigma 70 subunit, RpoD [K03086]
- rpoN (LCBD_0393): RNA polymerase sigma-54 factor [K03092]
